Cardiolipin Biosynthesis CL(16:0/20:3(5Z,8Z,11Z)/20:3(5Z,8Z,11Z)/20:5(5Z,8Z,11Z,14Z,17Z)) (SMP0083887, PW084905)

Organism: Caenorhabditis elegans
Category: Metabolic

Reactions and transport
1. NADH + Dihydroxyacetone phosphate + Hydrogen Ion => NAD + Glycerol 3-phosphate; enzyme: Glycerol-3-phosphate dehydrogenase [NAD(+)], cytoplasmic (gpdh-2)
2. Palmityl-CoA + Glycerol 3-phosphate => Coenzyme A + LPA(16:0/0:0); enzyme: Probable glycerol-3-phosphate acyltransferase, mitochondrial (acl-6)
3. LPA(16:0/0:0) + Meadoyl-CoA => Coenzyme A + PA(16:0/20:3(5Z,8Z,11Z)); enzyme: Putative 1-acyl-sn-glycerol-3-phosphate acyltransferase acl-1 (acl-1)
4. Transport: PA(16:0/20:3(5Z,8Z,11Z)) [Mitochondrial Outer Membrane] => PA(16:0/20:3(5Z,8Z,11Z)) [Mitochondrial Inner Membrane]
5. Cytidine triphosphate + PA(16:0/20:3(5Z,8Z,11Z)) => Pyrophosphate + CDP-DG(16:0/20:3(5Z,8Z,11Z)); enzyme: Phosphatidate cytidylyltransferase (cdgs-1); EC 2.7.7.41
6. CDP-DG(16:0/20:3(5Z,8Z,11Z)) + Glycerol 3-phosphate => Cytidine monophosphate + PGP(16:0/20:3(5Z,8Z,11Z)); enzyme: CDP-diacylglycerol--glycerol-3-phosphate 3-phosphatidyltransferase (pgs-1); EC 2.7.8.5
7. Water + PGP(16:0/20:3(5Z,8Z,11Z)) => PG(16:0/20:3(5Z,8Z,11Z)) + Phosphate; enzyme: Uncharacterized protein (F13D11.3)
8. CDP-DG(20:3(5Z,8Z,11Z)/20:5(5Z,8Z,11Z,14Z,17Z)) + PG(16:0/20:3(5Z,8Z,11Z)) => Cytidine monophosphate + CL(16:0/20:3(5Z,8Z,11Z)/20:3(5Z,8Z,11Z)/20:5(5Z,8Z,11Z,14Z,17Z)); enzyme: Probable cardiolipin synthase (CMP-forming) (crls-1)

Linked pathways
Glycolysis via Dihydroxyacetone phosphate

Proteins
Probable glycerol-3-phosphate dehydrogenase 2 (gpdh-2, P34517); Probable cardiolipin synthase (CMP-forming) (crls-1, O01916); Uncharacterized protein (F13D11.3, Q19388); CDP-diacylglycerol--glycerol-3-phosphate 3-phosphatidyltransferase (pgs-1, Q9BL79); Phosphatidate cytidylyltransferase (cdgs-1, P53439); Putative 1-acyl-sn-glycerol-3-phosphate acyltransferase acl-1 (acl-1, Q93841); Probable glycerol-3-phosphate acyltransferase, mitochondrial (acl-6, Q22949)

Metabolites
CDP-DG(16:0/20:3(5Z,8Z,11Z)); CDP-DG(20:3(5Z,8Z,11Z)/20:5(5Z,8Z,11Z,14Z,17Z)); CL(16:0/20:3(5Z,8Z,11Z)/20:3(5Z,8Z,11Z)/20:5(5Z,8Z,11Z,14Z,17Z)); Coenzyme A; Cytidine monophosphate; Cytidine triphosphate; Dihydroxyacetone phosphate; Glycerol 3-phosphate; Hydrogen Ion; LPA(16:0/0:0); Meadoyl-CoA; NAD; NADH; PA(16:0/20:3(5Z,8Z,11Z)); PG(16:0/20:3(5Z,8Z,11Z)); PGP(16:0/20:3(5Z,8Z,11Z)); Palmityl-CoA; Phosphate; Pyrophosphate; Water

Summary
Cardiolipin (CL) is an important component of the inner mitochondrial membrane where it constitutes about 20% of the total lipid composition. It is essential for the optimal function of numerous enzymes that are involved in mitochondrial energy metabolism (Wikipedia). Cardiolipin biosynthesis occurs mainly in the mitochondria, but there also exists an alternative synthesis route for CDP-diacylglycerol that takes place in the endoplasmic reticulum. This second route may supplement this pathway. All membrane-localized enzymes are coloured dark green in the image. First, dihydroxyacetone phosphate (or glycerone phosphate) from glycolysis is used by the cytosolic enzyme glycerol-3-phosphate dehydrogenase [NAD(+)] to synthesize sn-glycerol 3-phosphate. Second, the mitochondrial outer membrane enzyme glycerol-3-phosphate acyltransferase esterifies an acyl-group to the sn-1 position of sn-glycerol 3-phosphate to form 1-acyl-sn-glycerol 3-phosphate (lysophosphatidic acid or LPA). Third, the enzyme 1-acyl-sn-glycerol-3-phosphate acyltransferase converts LPA into phosphatidic acid (PA or 1,2-diacyl-sn-glycerol 3-phosphate) by esterifying an acyl-group to the sn-2 position of the glycerol backbone. PA is then transferred to the inner mitochondrial membrane to continue cardiolipin synthesis. Fourth, magnesium-dependent phosphatidate cytidylyltransferase catalyzes the conversion of PA into CDP-diacylglycerol. Fifth, CDP-diacylglycerol--glycerol-3-phosphate 3-phosphatidyltransferase synthesizes phosphatidylglycerophosphate (PGP). Sixth, phosphatidylglycerophosphatase and protein-tyrosine phosphatase dephosphorylates PGP to form phosphatidylglycerol (PG). Last, cardiolipin synthase catalyzes the synthesis of cardiolipin by transferring a phosphatidyl group from a second CDP-diacylglycerol to PG.